One subsystem of iIT341_active (SystemsBioinformatics/ecmtool), a genome-scale metabolic model of Helicobacter pylori 26695: 6 reactions and 10 genes.
The model file names no subsystems; reactions are grouped by the subsystem or pathway that their identifiers have in BiGG, VMH, KEGG or MetaCyc, so a group may be only a fragment of its pathway.

1. Acetyl-CoA carboxylase, EC 6.4.1.2
   Acetyl-CoA + ATP + Bicarbonate <=> ADP + H+ + Malonyl CoA + Phosphate  (cytosol)
   Genes: HP0370 and HP0371 and HP0950 and HP0557

2. Malonyl-CoA-ACP transacylase, EC 2.3.1.85, 2.3.1.86, 2.3.1.0, 2.3.1.39, 2.3.1.-
   Acyl carrier protein + Malonyl CoA <=> CoA + Malonyl-[acyl-carrier protein]  (cytosol)
   Genes: HP0090

3. Fatty acid biosynthesis (n-C14:0)
   Acetoacetyl-ACP + 17 H+ + 5 Malonyl-[acyl-carrier protein] + 12 NADPH => 5 Acyl carrier protein + 5 CO2 + 6 H2O + Myristoyl-ACP (n-C14:0ACP) + 12 NADP+  (cytosol)
   Genes: fabZ and fabG and HP0558 and HP0195

4. Fatty acid biosynthesis (n-C16:0)
   Acetoacetyl-ACP + 20 H+ + 6 Malonyl-[acyl-carrier protein] + 14 NADPH => 6 Acyl carrier protein + 6 CO2 + 7 H2O + 14 NADP+ + Palmitoyl-ACP (n-C16:0ACP)  (cytosol)
   Genes: fabG and fabZ and HP0558 and HP0195

5. Fatty acid biosynthesis (n-C18:1)
   Acetoacetyl-ACP + 22 H+ + 7 Malonyl-[acyl-carrier protein] + 15 NADPH => 7 Acyl carrier protein + 7 CO2 + 8 H2O + 15 NADP+ + Cis-octadec-11-enoyl-[acyl-carrier protein] (n-C18:1)  (cytosol)
   Genes: fabZ and fabG and HP0558 and HP0195

6. Beta-ketoacyl-ACP synthase (2), EC 2.3.1.180
   Acetyl-CoA + H+ + Malonyl-[acyl-carrier protein] => Acetoacetyl-ACP + CO2 + CoA  (cytosol)
   Genes: HP0202

Genes: HP0370, HP0371, HP0950, HP0557, fabZ, fabG, HP0558, HP0195, HP0090, HP0202

Subsystem: Membrane Lipid Metabolism